Paenibacillus_graminis_C4D1M (opencobra/cobratoolbox): Fatty acid oxidation
Organism: Paenibacillus graminis
12 reactions and 22 genes.

- Acetyl-CoA + Butanoyl-CoA <-> 3-Oxohexanoyl-CoA + Coenzyme A in the cytosol. acetyl-CoA C-acyltransferase (butanoyl-CoA) (r) (EC 2.3.1.16, 2.3.1.9), encoded by (g.1267.peg.4094 or g.1267.peg.5316 or g.1267.peg.1422 or g.1267.peg.1255 or g.1267.peg.4387 or g.1267.peg.1802 or g.1267.peg.484 or g.1267.peg.5468 or g.1267.peg.177 or g.1267.peg.4578) or (g.1267.peg.1255 or g.1267.peg.1422 or g.1267.peg.5316 or g.1267.peg.4094 or g.1267.peg.5275 or g.1267.peg.1235 or g.1267.peg.4578 or g.1267.peg.177).
- Acetyl-CoA + Hexanoyl-CoA (n-C6:0CoA) <-> 3-Oxooctanoyl-CoA + Coenzyme A in the cytosol. acetyl-CoA C-acyltransferase (hexanoyl-CoA) (r) (EC 2.3.1.9), encoded by g.1267.peg.177 or g.1267.peg.484 or g.1267.peg.5468 or g.1267.peg.4578 or g.1267.peg.1802 or g.1267.peg.4387 or g.1267.peg.4094 or g.1267.peg.5316 or g.1267.peg.1255 or g.1267.peg.1422.
- Acetyl-CoA + Octanoyl-CoA (n-C8:0CoA) <-> 3-Oxodecanoyl-CoA + Coenzyme A in the cytosol. acetyl-CoA C-acyltransferase (octanoyl-CoA) (r) (EC 2.3.1.16, 2.3.1.9), encoded by g.1267.peg.4578 or g.1267.peg.5468 or g.1267.peg.484 or g.1267.peg.177 or g.1267.peg.1802 or g.1267.peg.4387 or g.1267.peg.5316 or g.1267.peg.1255 or g.1267.peg.1422 or g.1267.peg.4094.
- Acetyl-CoA + Decanoyl-CoA (n-C10:0CoA) <-> 3-Oxododecanoyl-CoA + Coenzyme A in the cytosol. acetyl-CoA C-acyltransferase (decanoyl-CoA) (r) (EC 2.3.1.9), encoded by g.1267.peg.1802 or g.1267.peg.177 or g.1267.peg.484 or g.1267.peg.5468 or g.1267.peg.4578 or g.1267.peg.4094 or g.1267.peg.1255 or g.1267.peg.1422 or g.1267.peg.5316 or g.1267.peg.4387.
- Acetyl-CoA + Dodecanoyl-CoA (n-C12:0CoA) <-> 3-Oxotetradecanoyl-CoA + Coenzyme A in the cytosol. acetyl-CoA C-acyltransferase (dodecanoyl-CoA) (r) (EC 2.3.1.16, 2.3.1.9), encoded by g.1267.peg.4094 or g.1267.peg.1255 or g.1267.peg.1422 or g.1267.peg.5316 or g.1267.peg.4387 or g.1267.peg.1802 or g.1267.peg.484 or g.1267.peg.5468 or g.1267.peg.177 or g.1267.peg.4578.
- Acetyl-CoA + Tetradecanoyl-CoA (n-C14:0CoA) <-> 3-oxopalmitoyl-CoA(4-) + Coenzyme A in the cytosol. acetyl-CoA C-acyltransferase (tetradecanoyl-CoA) (r) (EC 2.3.1.155, 2.3.1.16, 2.3.1.9), encoded by g.1267.peg.5316 or g.1267.peg.1255 or g.1267.peg.1422 or g.1267.peg.4094 or g.1267.peg.4387 or g.1267.peg.1802 or g.1267.peg.4578 or g.1267.peg.5468 or g.1267.peg.484 or g.1267.peg.177.
- Water + Octanoyl-ACP (n-C8:0ACP) -> acyl carrier protein + proton + octanoate (n-C8:0) in the cytosol. fatty-acyl-ACP hydrolase (EC 3.1.2.21), encoded by g.1267.peg.2427.
- acyl carrier protein + Acetyl-CoA <-> Acetyl-ACP + Coenzyme A in the cytosol. Acetyl Coenzyme A Acp Transacylase (EC 2.3.1.-, 2.3.1.179, 2.3.1.180), encoded by g.1267.peg.4895 and (g.1267.peg.2043 or g.1267.peg.4761 or g.1267.peg.3989 or g.1267.peg.3456 or g.1267.peg.4356).
- acyl carrier protein + Malonyl-CoA <-> Coenzyme A + Malonyl-[acyl-carrier protein] in the cytosol. Malonyl Coenzyme A-Acp Transacylase (EC 2.3.1.-, 2.3.1.0, 2.3.1.39), encoded by g.1267.peg.4726 or g.1267.peg.4367.
- Water + Palmitoyl-CoA (n-C16:0CoA) -> Coenzyme A + proton + Hexadecanoate (n-C16:0) in the cytosol. fatty-acid-CoA thioesterase (hexadecanoate) (EC 3.1.2.2, 3.1.2.22), encoded by g.1267.peg.5321.
- Water + Stearoyl-CoA (n-C18:0CoA) -> Coenzyme A + proton + octadecanoate (n-C18:0) in the cytosol. fatty-acid-CoA thioesterase (octadecanoate) (EC 3.1.2.2), encoded by g.1267.peg.5321.
- Water + Octadecenoyl-CoA (n-C18:1CoA) -> Coenzyme A + proton + octadecenoate (n-C18:1) in the cytosol. fatty-acid-CoA thioesterase (octadecenoate), encoded by g.1267.peg.5321.

Genes: g.1267.peg.4094, g.1267.peg.5316, g.1267.peg.1422, g.1267.peg.1255, g.1267.peg.4387, g.1267.peg.1802, g.1267.peg.484, g.1267.peg.5468, g.1267.peg.177, g.1267.peg.4578, g.1267.peg.5275, g.1267.peg.1235, g.1267.peg.4895, g.1267.peg.2043, g.1267.peg.4761, g.1267.peg.3989, g.1267.peg.3456, g.1267.peg.4356, g.1267.peg.2427, g.1267.peg.5321, g.1267.peg.4726, g.1267.peg.4367